Retinol metabolism in Homo sapiens
Subsystem of blankName (saracardoso/Metabolic_Models), a genome-scale metabolic model of Homo sapiens. It holds 63 reactions and 99 genes.

1. MAR06632, EC 1.1.1.300
   NADP+ + retinol -> H+ + NADPH + retinal  (endoplasmic reticulum)
   Genes: RDH11 or DHRS9 or RDH8 or RDH10 or RDH12 or DHRS3
   KEGG R08379; MetaNetX MNXR103440

2. MAR06647, EC 1.2.1.36
   H2O + NAD+ + retinal -> 2 H+ + NADH + retinoate  (endoplasmic reticulum)
   Genes: ALDH1A2 or ALDH1A1
   Rhea 16178, 16177; KEGG R02123; MetaNetX MNXR103412 Closed in the default model.

3. MAR06658, EC 1.14.14.1
   H+ + NADPH + O2 + retinoate -> 18-hydroxy-all-trans-retinoate + H2O + NADP+  (endoplasmic reticulum)
   Genes: CYP3A43 or CYP2D6 or CYP3A5 or CYP2C18 or CYP2E1 or CYP2J2 or CYP19A1 or CYP1B1 or CYP2C9 or CYP2C8 or CYP1A1 or CYP1A2 or CYP4B1 or CYP2U1 or CYP3A4 or CYP3A7 or CYP2C19 or CYP2S1 or CYP4F11 or CYP4Z1 or CYP4F12 or CYP4X1 or CYP4F8 or CYP2B6 or CYP2F1 or CYP2A13 or CYP2A7 or CYP2A6
   Evidence: PMID 12091498, 10823918
   KEGG R08390; MetaNetX MNXR103585

4. MAR06660
   9-cis-retinoate <-> retinoate  (endoplasmic reticulum)
   Evidence: PMID 9647871
   MetaNetX MNXR103714

5. MAR06662
   13-cis-retinoate <-> retinoate  (endoplasmic reticulum)
   Evidence: PMID 9647871
   MetaNetX MNXR103424

6. MAR06674, EC 1.2.1.36
   13-cis-retinal + H2O + NAD+ <-> 2 H+ + NADH + retinoate  (endoplasmic reticulum)
   Genes: ALDH1A2 or ALDH1A1
   Evidence: PMID 10559215
   MetaNetX MNXR103783

7. MAR06701, EC 1.14.-.-
   H+ + NADPH + O2 + retinoate -> 4-hydroxy-all-trans-retinoate + H2O + NADP+  (endoplasmic reticulum)
   Genes: CYP26A1
   KEGG R08392

8. MAR06703, EC 1.14.-.-
   4-hydroxy-all-trans-retinoate + H+ + NADPH + O2 -> 4-oxo-all-trans-retinoate + 2 H2O + NADP+  (endoplasmic reticulum)
   Genes: CYP26B1

9. MAR08713, EC 2.4.1.17
   retinoate + UDP-glucuronate -> retinoyl-glucuronide + UDP  (endoplasmic reticulum)
   Genes: UGT1A1 or UGT1A8 or UGT1A10
   KEGG R02902; MetaNetX MNXR105100

10. MAR06649, EC 1.14.14.1
   H+ + NADPH + O2 + retinal -> 4-OH-retinal + H2O + NADP+  (endoplasmic reticulum)
   Genes: CYP1A2
   Evidence: PMID 9647871
   MetaNetX MNXR103570

11. MAR06650
   retinal -> 9-cis-retinal  (endoplasmic reticulum)
   Genes: RBP2 or RBP1
   Evidence: PMID 9647871
   MetaNetX MNXR103423

12. MAR06652, EC 1.2.1.36
   9-cis-retinal + H2O + NAD+ <-> 9-cis-retinoate + 2 H+ + NADH  (endoplasmic reticulum)
   Genes: ALDH1A2 or ALDH1A1
   Evidence: PMID 11007799, 11279029, 10559215
   Rhea 42087, 42084; MetaNetX MNXR103565

13. MAR06665, EC 1.14.-.-
   9-cis-retinoate + NADPH + O2 -> 4-oxo-9-cis-retinoate + H+ + H2O + NADP+  (endoplasmic reticulum)
   Genes: CYP26B1
   Evidence: PMID 12091498, 10823918
   MetaNetX MNXR103583

14. MAR06669, EC 2.4.1.17
   4-oxo-9-cis-retinoate + UDP-glucuronate -> 4-oxo-9-cis-retinoyl-beta-glucuronide + UDP  (endoplasmic reticulum)
   Genes: UGT2B10 or UGT2A3 or UGT2B28 or UGT3A1 or UGT2B4 or UGT1A6 or UGT3A2 or UGT2B7 or UGT2A1 or UGT2B15 or UGT2B17 or UGT2B11 or UGT1A5 or UGT1A9 or UGT1A1 or UGT1A8 or UGT1A10 or UGT1A3 or UGT1A7 or UGT1A4
   Evidence: PMID 8295481
   MetaNetX MNXR103628

15. MAR06654, EC 1.14.14.1
   9-cis-retinal + H+ + NADPH + O2 -> 4-OH-9-cis-retinal + H2O + NADP+  (endoplasmic reticulum)
   Genes: CYP1A2
   Evidence: PMID 9647871
   MetaNetX MNXR103568

16. MAR06656, EC 1.14.14.1
   4-OH-9-cis-retinal + H+ + NADPH + O2 -> 4-oxo-9-cis-retinal + 2 H2O + NADP+  (endoplasmic reticulum)
   Genes: CYP1A2

17. MAR06673
   13-cis-retinal <-> retinal  (endoplasmic reticulum)
   Evidence: PMID 9647871
   MetaNetX MNXR103713

18. MAR06633, EC 1.1.1.1, 1.1.1.105
   NAD+ + retinol -> H+ + NADH + retinal  (endoplasmic reticulum)
   Genes: HSD17B6 or RDH5 or ADHFE1 or SDR16C5 or ADH6 or ADH1A or ADH7 or ADH1B or ADH5 or ADH4 or ADH1C
   KEGG R02124; MetaNetX MNXR103439 Closed in the default model.

19. MAR06636, EC 3.1.1.1, 3.1.1.3
   H2O + retinyl-ester -> H+ + retinol + fatty acid pool  (cytosol)
   Genes: PNPLA4 or LIPE or PNPLA3 or LIPG or AADAC or DAGLA or RBP4 or CES5A or DAGLB or LIPC or CEL or CES3 or CES2 or PNLIP or PNPLA2 or LIPF or PNLIPRP1 or CES1 or PNLIPRP3 or PNLIPRP2 Closed in the default model.

20. MAR06630, EC 1.1.1.300
   NADP+ + retinol -> H+ + NADPH + retinal  (cytosol)
   Genes: RDH11 or DHRS9 or RDH8 or RDH10 or RDH12 or DHRS3
   KEGG R08379; MetaNetX MNXR103440 Closed in the default model.

21. MAR06646, EC 1.2.1.36
   H2O + NAD+ + retinal -> 2 H+ + NADH + retinoate  (cytosol)
   Genes: ALDH1A2 or ALDH1A1
   Rhea 16178, 16177; KEGG R02123; MetaNetX MNXR103412 Closed in the default model.

22. MAR06657, EC 1.14.14.1
   H+ + NADPH + O2 + retinoate -> 18-hydroxy-all-trans-retinoate + H2O + NADP+  (cytosol)
   Genes: CYP3A43 or CYP2D6 or CYP3A5 or CYP2C18 or CYP2E1 or CYP2J2 or CYP19A1 or CYP1B1 or CYP2C9 or CYP2C8 or CYP1A1 or CYP1A2 or CYP4B1 or CYP2U1 or CYP3A4 or CYP3A7 or CYP2C19 or CYP2S1 or CYP4F11 or CYP4Z1 or CYP4F12 or CYP4X1 or CYP4F8 or CYP2B6 or CYP2F1 or CYP2A13 or CYP2A7 or CYP2A6
   Evidence: PMID 12091498, 10823918
   KEGG R08390; MetaNetX MNXR103585

23. MAR06700, EC 1.14.-.-
   H+ + NADPH + O2 + retinoate -> 4-hydroxy-all-trans-retinoate + H2O + NADP+  (cytosol)
   Genes: CYP26A1
   KEGG R08392

24. MAR06702, EC 1.14.-.-
   4-hydroxy-all-trans-retinoate + H+ + NADPH + O2 -> 4-oxo-all-trans-retinoate + 2 H2O + NADP+  (cytosol)
   Genes: CYP26B1

25. MAR08698
   2 H+ + NADPH + retinoate -> H2O + NADP+ + retinal  (cytosol)
   MetaNetX MNXR103413 Closed in the default model.

26. MAR06648, EC 1.14.14.1
   H+ + NADPH + O2 + retinal -> 4-OH-retinal + H2O + NADP+  (cytosol)
   Genes: CYP1A2
   Evidence: PMID 9647871
   MetaNetX MNXR103569 Closed in the default model.

27. MAR06651
   retinal -> 11-cis-retinal  (cytosol)
   Genes: RBP2 or RBP1
   KEGG R02126; MetaNetX MNXR103422

28. MAR06638, EC 1.1.1.105
   11-cis-retinal + H+ + NADH <-> 11-cis-retinol + NAD+  (cytosol)
   Genes: HSD17B6 or RDH5 or RDH16 or RLBP1 or DHRS4 or SDR16C5 or DHRS4L2 or RBP3
   Rhea 42063, 42060; KEGG R03048; MetaNetX MNXR107910

29. MAR08711
   11-cis-retinol <-> retinol  (cytosol)
   KEGG R02369; MetaNetX MNXR104002

30. MAR06631, EC 1.1.1.1, 1.1.1.105
   NAD+ + retinol -> H+ + NADH + retinal  (cytosol)
   Genes: HSD17B6 or RDH5 or ADHFE1 or SDR16C5 or ADH6 or ADH1A or ADH7 or ADH1B or ADH5 or ADH4 or ADH1C
   KEGG R02124; MetaNetX MNXR103439 Closed in the default model.

31. MAR06672
   13-cis-retinal <-> retinal  (cytosol)
   Evidence: PMID 9647871
   MetaNetX MNXR103713

32. MAR06690
   APE + H+ + H2O <-> PE-LD pool + retinal  (cytosol)

33. MAR06691
   A2PE-H2 + H2O <-> APE + H+ + retinal  (cytosol)

34. MAR08702
   9-cis-retinal <-> retinal  (cytosol)
   MetaNetX MNXR103423

35. MAR06634, EC 1.14.-.-
   NADPH + O2 + retinol -> 4-oxoretinol + H+ + H2O + NADP+  (cytosol)
   Genes: CYP26A1

36. MAR06641, EC 1.14.-.-
   H+ + NADPH + O2 + retinol -> 4-hydroxyvitamin A1 + H2O + NADP+  (cytosol)
   Genes: CYP26B1
   Evidence: PMID 9581846
   MetaNetX MNXR103582

37. MAR06643
   retinol -> 9-cis-retinol  (cytosol)
   Genes: RBP2 or RBP1

38. MAR06644, EC 1.1.1.105
   9-cis-retinal + H+ + NADH <-> 9-cis-retinol + NAD+  (cytosol)
   Genes: HSD17B6 or RDH5 or RDH16 or RLBP1 or DHRS4 or SDR16C5 or DHRS4L2 or RBP3
   Rhea 42055, 42052; KEGG R08382

39. MAR06645
   retinol -> 13-cis-retinol  (cytosol)
   Genes: RBP2 or RBP1

40. MAR08710, EC 1.1.1.315
   13-cis-retinal + H+ + NADH <-> 13-cis-retinol + NAD+  (cytosol)
   Genes: RDH5
   Rhea 42059, 42056; MetaNetX MNXR103443

41. MAR08709, EC 1.1.1.105
   11-cis-retinal + H+ + NADPH -> 11-cis-retinol + NADP+  (cytosol)
   Genes: HSD17B6 or RDH5 or RDH16 or RLBP1 or DHRS4 or SDR16C5 or DHRS4L2 or RBP3
   Rhea 54915, 54912; KEGG R08380; MetaNetX MNXR96890 Closed in the default model.

42. MAR08700
   H+ + NADPH + O2 + retinoate -> 4-hydroxyretinoic acid + H2O + NADP+  (cytosol)
   Genes: CYP2J2 or CYP2C9 or CYP2C8
   KEGG R08392; MetaNetX MNXR103421 Closed in the default model.

43. MAR06637, EC 3.1.1.64
   H2O + retinyl-ester -> 11-cis-retinol + H+ + fatty acid pool  (cytosol)
   Genes: RPE65
   KEGG R08388; MetaNetX MNXR111933 Closed in the default model.

44. MAR06642, EC 1.14.-.-
   H+ + NADPH + O2 + retinol -> 4-hydroxyvitamin A1 + H2O + NADP+  (endoplasmic reticulum)
   Genes: CYP26B1
   Evidence: PMID 9581846
   MetaNetX MNXR103582

45. MAR06653, EC 1.14.14.1
   9-cis-retinal + H+ + NADPH + O2 -> 4-OH-9-cis-retinal + H2O + NADP+  (cytosol)
   Genes: CYP1A2
   Evidence: PMID 9647871
   MetaNetX MNXR103567

46. MAR06655, EC 1.14.14.1
   4-OH-9-cis-retinal + H+ + NADPH + O2 -> 4-oxo-9-cis-retinal + 2 H2O + NADP+  (cytosol)
   Genes: CYP1A2

47. MAR06659
   9-cis-retinoate -> retinoate  (cytosol)
   Evidence: PMID 9647871
   MetaNetX MNXR103714 Closed in the default model.

48. MAR06664, EC 1.14.-.-
   9-cis-retinoate + NADPH + O2 -> 4-oxo-9-cis-retinoate + H+ + H2O + NADP+  (cytosol)
   Genes: CYP26B1
   Evidence: PMID 12091498, 10823918
   MetaNetX MNXR103583

49. MAR06668, EC 2.4.1.17
   4-oxo-9-cis-retinoate + UDP-glucuronate <-> 4-oxo-9-cis-retinoyl-beta-glucuronide + UDP  (cytosol)
   Genes: UGT2B10 or UGT2A3 or UGT2B28 or UGT3A1 or UGT2B4 or UGT1A6 or UGT3A2 or UGT2B7 or UGT2A1 or UGT2B15 or UGT2B17 or UGT2B11 or UGT1A5 or UGT1A9 or UGT1A1 or UGT1A8 or UGT1A10 or UGT1A3 or UGT1A7 or UGT1A4
   Evidence: PMID 8295481

50. MAR06675, EC 1.2.1.36
   13-cis-retinal + H2O + NAD+ <-> 13-cis-retinoate + 2 H+ + NADH  (cytosol)
   Genes: ALDH1A2 or ALDH1A1
   Evidence: PMID 10559215, 11007799
   MetaNetX MNXR103414

51. MAR06661
   13-cis-retinoate -> retinoate  (cytosol)
   Genes: GSTM1
   Evidence: PMID 9647871 Closed in the default model.

52. MAR06679, EC 2.4.1.17
   13-cis-retinoate + UDP-glucuronate -> 13-cis-retinoyl-glucuronide + UDP  (cytosol)
   Genes: UGT2B10 or UGT2A3 or UGT2B28 or UGT3A1 or UGT2B4 or UGT1A6 or UGT3A2 or UGT2B7 or UGT2A1 or UGT2B15 or UGT2B17 or UGT2B11 or UGT1A5 or UGT1A9 or UGT1A1 or UGT1A8 or UGT1A10 or UGT1A3 or UGT1A7 or UGT1A4
   Evidence: PMID 10702251

53. MAR06687, EC 1.14.-.-
   13-cis-retinoate + H+ + NADPH + O2 -> 5,8-epoxy-13-cis-retinoate + H2O + NADP+  (cytosol)
   Genes: CYP26B1
   Evidence: PMID 11221542
   MetaNetX MNXR103639

54. MAR06676, EC 1.2.1.36
   13-cis-retinal + H2O + NAD+ -> 13-cis-retinoate + 2 H+ + NADH  (endoplasmic reticulum)
   Genes: ALDH1A2 or ALDH1A1
   Evidence: PMID 10559215, 11007799
   MetaNetX MNXR103414 Closed in the default model.

55. MAR06680, EC 2.4.1.17
   13-cis-retinoate + UDP-glucuronate -> 13-cis-retinoyl-beta-D-glucuronide + UDP  (endoplasmic reticulum)
   Genes: UGT2B10 or UGT2A3 or UGT2B28 or UGT3A1 or UGT2B4 or UGT1A6 or UGT3A2 or UGT2B7 or UGT2A1 or UGT2B15 or UGT2B17 or UGT2B11 or UGT1A5 or UGT1A9 or UGT1A1 or UGT1A8 or UGT1A10 or UGT1A3 or UGT1A7 or UGT1A4
   Evidence: PMID 10702251

56. MAR06682, EC 1.14.-.-
   13-cis-retinoate + H+ + NADPH + O2 -> 4-oxo-13-cis-retinoate + H2O + NADP+  (endoplasmic reticulum)
   Genes: CYP26B1
   Evidence: PMID 12091498, 10823918
   MetaNetX MNXR103584

57. MAR08717, EC 2.4.1.17
   13-cis-retinoate + UDP-glucuronate -> 13-cis-retinoyl-glucuronide + UDP  (endoplasmic reticulum)
   Genes: UGT1A1 or UGT1A8 or UGT1A10
   MetaNetX MNXR105101 Closed in the default model.

58. MAR06677, EC 1.14.-.-
   13-cis-retinal + H+ + NADPH + O2 -> 4-OH-13-cis-retinal + H2O + NADP+  (cytosol)
   Genes: CYP26A1
   Evidence: PMID 9647871
   MetaNetX MNXR103566

59. MAR06678, EC 1.14.-.-
   13-cis-retinal + H+ + NADPH + O2 -> 4-OH-13-cis-retinal + H2O + NADP+  (endoplasmic reticulum)
   Genes: CYP26A1
   Evidence: PMID 9647871
   MetaNetX MNXR103566

60. MAR06692
   A2PE-H2 + FAD <-> A2PE + FADH2  (cytosol)

61. MAR06693
   A2PE + H2O <-> H+ + N-retinylidene-N-retinylethanolamine + phosphatidate-LD-PE pool  (cytosol)

62. MAR08697, EC 3.1.6.14
   beta-carotene + O2 -> 2 retinal  (cytosol)
   Genes: BCO1
   KEGG R00032; MetaNetX MNXR96222

63. MAR08699
   13-cis-retinal + H2O + NADP+ -> 13-cis-retinoate + 2 H+ + NADPH  (cytosol)
   MetaNetX MNXR103415 Closed in the default model.

Genes: RDH11, DHRS9, RDH8, RDH10, RDH12, DHRS3, HSD17B6, RDH5, ADHFE1, SDR16C5, ADH6, ADH1A, ADH7, ADH1B, ADH5, ADH4, ADH1C, CYP26A1, PNPLA4, LIPE, PNPLA3, LIPG, AADAC, DAGLA, RBP4, CES5A, DAGLB, LIPC, CEL, CES3, CES2, PNLIP, PNPLA2, LIPF, PNLIPRP1, CES1, PNLIPRP3, PNLIPRP2, RPE65, RDH16, RLBP1, DHRS4, DHRS4L2, RBP3, CYP26B1, RBP2, RBP1, ALDH1A2, ALDH1A1, CYP1A2, CYP3A43, CYP2D6, CYP3A5, CYP2C18, CYP2E1, CYP2J2, CYP19A1, CYP1B1, CYP2C9, CYP2C8, CYP1A1, CYP4B1, CYP2U1, CYP3A4, CYP3A7, CYP2C19, CYP2S1, CYP4F11, CYP4Z1, CYP4F12, CYP4X1, CYP4F8, CYP2B6, CYP2F1, CYP2A13, CYP2A7, CYP2A6, GSTM1, UGT2B10, UGT2A3, UGT2B28, UGT3A1, UGT2B4, UGT1A6, UGT3A2, UGT2B7, UGT2A1, UGT2B15, UGT2B17, UGT2B11, UGT1A5, UGT1A9, UGT1A1, UGT1A8, UGT1A10, UGT1A3, UGT1A7, UGT1A4, BCO1